A KEGG organism pathway
Organism: Streptococcus pneumoniae Hungary19A 6 (serotype 19A) (Prokaryotes > Bacteria > Bacilli > Streptococcus)
Genes are placed on KEGG's reference pathway by orthology. The organism may not use every step.

[Reactions]
D-Fructose 6-phosphate <=> D-Mannose 6-phosphate. D-Mannose 6-phosphate <=> D-Fructose 6-phosphate (R00772, EC 5.3.1.8). Catalysed by mannose-6-phosphate isomerase: manA (SPH_0837).
D-Fructose => D-Fructose 6-phosphate. ATP + D-Fructose <=> ADP + D-Fructose 6-phosphate (R00760, EC 2.7.1.4). Catalysed by fructokinase: SPH_1829.
D-Fructose 6-phosphate => D-Fructose 1,6-bisphosphate. ATP + D-Fructose 6-phosphate <=> ADP + D-Fructose 1,6-bisphosphate (R00756, EC 2.7.1.11). Catalysed by 6-phosphofructokinase 1: pfkA (SPH_1003).
D-Fructose 1,6-bisphosphate <=> D-Glyceraldehyde 3-phosphate. D-Fructose 1,6-bisphosphate <=> Glycerone phosphate + D-Glyceraldehyde 3-phosphate (R01068, EC 4.1.2.13). Catalysed by fructose-bisphosphate aldolase, class II: fba (SPH_0699).
D-Glyceraldehyde 3-phosphate <=> Glycerone phosphate (R01015, EC 5.3.1.1). Catalysed by triosephosphate isomerase (TIM): tpiA (SPH_1688).
D-Fructose 1-phosphate <=> Glycerone phosphate + D-Glyceraldehyde (R02568, EC 4.1.2.13). Catalysed by fructose-bisphosphate aldolase, class II: fba.
D-Fructose 1-phosphate => D-Fructose 1,6-bisphosphate. ATP + D-Fructose 1-phosphate <=> ADP + D-Fructose 1,6-bisphosphate (R13203, EC 2.7.1.56). Catalysed by 1-phosphofructokinase: pfkB (SPH_0980).
D-Fructose => D-Fructose 1-phosphate. Protein N(pi)-phospho-L-histidine + D-Fructose <=> Protein histidine + D-Fructose 1-phosphate (R03232, EC 2.7.1.202). Catalysed by fructose PTS system EIIA component: SPH_1733; fructose PTS system EIIBC or EIIC component: SPH_0981, SPH_1731.
D-Mannose => D-Mannose 6-phosphate. Protein N(pi)-phospho-L-histidine + D-Mannose <=> Protein histidine + D-Mannose 6-phosphate (R02630, EC 2.7.1.191). Catalysed by mannose PTS system EIIA component: SPH_0170, SPH_2358; mannose PTS system EIIAB component: SPH_0400; mannose PTS system EIIC component: SPH_0168, SPH_0399, SPH_2356; mannose PTS system EIID component: SPH_0169, SPH_0398, SPH_2355.
L-Rhamnulose => L-Rhamnulose 1-phosphate. ATP + L-Rhamnulose <=> ADP + L-Rhamnulose 1-phosphate (R03014, EC 2.7.1.5). Catalysed by rhamnulokinase: SPH_2361.
L-Fucose <=> L-Fuculose (R03163, EC 5.3.1.25, 5.3.1.3). Catalysed by L-fucose/D-arabinose isomerase: fucI (SPH_2352).
L-Fuculose 1-phosphate => (S)-Lactaldehyde + Glycerone phosphate. L-Fuculose 1-phosphate <=> Glycerone phosphate + (S)-Lactaldehyde (R02262, EC 4.1.2.17). Catalysed by L-fuculose-phosphate aldolase: SPH_2360.
D-Allulose 6-phosphate <=> D-Fructose 6-phosphate (R09031, EC 5.1.3.-). Catalysed by D-allulose-6-phosphate 3-epimerase: SPH_1730.
D-Mannitol 1-phosphate <=> D-Fructose 6-phosphate. D-Mannitol 1-phosphate + NAD+ <=> D-Fructose 6-phosphate + NADH + H+ (R00758, EC 1.1.1.17). Catalysed by mannitol-1-phosphate 5-dehydrogenase: SPH_0507.
Mannitol => D-Mannitol 1-phosphate. Protein N(pi)-phospho-L-histidine + Mannitol <=> Protein histidine + D-Mannitol 1-phosphate (R02704, EC 2.7.1.197). Catalysed by mannitol PTS system EIIA component: SPH_0506; mannitol PTS system EIICBA or EIICB component: SPH_0504.

Name of this pathway: Fructose and mannose metabolism - Streptococcus pneumoniae Hungary19A 6 (serotype 19A)
KEGG pathway spv00051
Class: Metabolism > Carbohydrate metabolism
